Propanoate metabolism - Acinetobacter baumannii TYTH-1
KEGG pathway abh00640
Organism: Acinetobacter baumannii TYTH-1 (Prokaryotes > Bacteria > other Gammaproteobacteria > Acinetobacter)
Derived from the reference map by orthology, which does not show that the pathway is active here.
Class: Metabolism > Carbohydrate metabolism

Methylcitrate cycle (module M00982, complete in this genome)
1) Oxaloacetate + Propanoyl-CoA <=> 2-Methylcitrate. 2-Methylcitrate + CoA <=> Propanoyl-CoA + Oxaloacetate + H2O (R00931, EC 2.3.3.5). Catalysed by 2-methylcitrate synthase: M3Q_311.
2) 2-Methylcitrate => 2-Methyl-trans-aconitate. 2-Methylcitrate <=> 2-Methyl-trans-aconitate + H2O (R11263, EC 4.2.1.117). Catalysed by 2-methylcitrate dehydratase (2-methyl-trans-aconitate forming): M3Q_312.
3) 2-Methyl-trans-aconitate <=> (Z)-But-2-ene-1,2,3-tricarboxylate (R11264, EC 5.3.3.-). Catalysed by 2-methylaconitate isomerase: M3Q_3243.
4) (Z)-But-2-ene-1,2,3-tricarboxylate <=> (2S,3R)-3-Hydroxybutane-1,2,3-tricarboxylate. (2S,3R)-3-Hydroxybutane-1,2,3-tricarboxylate <=> (Z)-But-2-ene-1,2,3-tricarboxylate + H2O (R04425, EC 4.2.1.99). Catalysed by aconitate hydratase 2 / 2-methylisocitrate dehydratase: M3Q_2577; aconitate hydratase A / 2-methylisocitrate dehydratase: M3Q_806.
5) (2S,3R)-3-Hydroxybutane-1,2,3-tricarboxylate <=> Succinate. (2S,3R)-3-Hydroxybutane-1,2,3-tricarboxylate <=> Pyruvate + Succinate (R00409, EC 4.1.3.30). Catalysed by isocitrate/methylisocitrate lyase: M3Q_1306; methylisocitrate lyase: M3Q_310.
6) Succinate => Fumarate. Quinone + Succinate <=> Hydroquinone + Fumarate (R02164, EC 1.3.5.1). Catalysed by succinate dehydrogenase flavoprotein subunit: M3Q_3190; succinate dehydrogenase iron-sulfur subunit: M3Q_3189; succinate dehydrogenase cytochrome b subunit: M3Q_3192; succinate dehydrogenase membrane anchor subunit: M3Q_3191.
7) Fumarate => (S)-Malate. (S)-Malate <=> Fumarate + H2O (R01082, EC 4.2.1.2). Catalysed by fumarate hydratase, class I: M3Q_736; fumarate hydratase, class II: M3Q_2457.
8) (S)-Malate => Oxaloacetate. (S)-Malate + NAD+ <=> Oxaloacetate + NADH + H+ (R00342, EC 1.1.1.37). Catalysed by malate dehydrogenase: M3Q_3453. Alternatively: (S)-Malate + Quinone <=> Oxaloacetate + Hydroquinone (R00361, EC 1.1.5.4). Catalysed by malate dehydrogenase (quinone): M3Q_1224.

Further reactions
* Propanoyl-CoA <=> Propenoyl-CoA. Electron-transferring flavoprotein + Propanoyl-CoA <=> Reduced electron-transferring flavoprotein + Propenoyl-CoA (R04432, EC 1.3.8.1). Catalysed by butyryl-CoA dehydrogenase: M3Q_338.
* Propenoyl-CoA <=> 3-Hydroxypropionyl-CoA. 3-Hydroxypropionyl-CoA <=> Propenoyl-CoA + H2O (R03045, EC 4.2.1.17). Catalysed by enoyl-CoA hydratase: M3Q_1702, M3Q_1751, M3Q_339; 3-hydroxyacyl-CoA dehydrogenase / enoyl-CoA hydratase / 3-hydroxybutyryl-CoA epimerase: M3Q_3339; 3-hydroxyacyl-CoA dehydrogenase / enoyl-CoA hydratase / 3-hydroxybutyryl-CoA epimerase / enoyl-CoA isomerase: M3Q_566.
* 3-Oxopropanoate => Acetyl-CoA. 3-Oxopropanoate + CoA + NAD+ <=> Acetyl-CoA + CO2 + NADH + H+ (R00705, EC 1.2.1.18, 1.2.1.27). Catalysed by malonate-semialdehyde dehydrogenase (acetylating) / methylmalonate-semialdehyde dehydrogenase: M3Q_2705, M3Q_2882, M3Q_335.
* 3-Oxopropanoate => Acetyl-CoA. 3-Oxopropanoate + CoA + NADP+ <=> Acetyl-CoA + CO2 + NADPH + H+ (R00706, EC 1.2.1.18). Catalysed by malonate-semialdehyde dehydrogenase (acetylating) / methylmalonate-semialdehyde dehydrogenase: M3Q_2705, M3Q_2882, M3Q_335.
* Propanoyl-CoA => (S)-Methylmalonyl-CoA. ATP + Propanoyl-CoA + HCO3- <=> ADP + Orthophosphate + (S)-Methylmalonyl-CoA (R01859, EC 6.4.1.3). Catalysed by acetyl-CoA/propionyl-CoA/long-chain acyl-CoA carboxylase, biotin carboxylase, biotin carboxyl carrier protein: M3Q_1642.
* Propanoyl-CoA <=> Propionyladenylate. Propionyladenylate + CoA <=> AMP + Propanoyl-CoA (R00926, EC 6.2.1.1). Catalysed by acetyl-CoA synthetase: M3Q_2595, M3Q_337, M3Q_44.
* Propionyladenylate <=> Propanoate. ATP + Propanoate <=> Diphosphate + Propionyladenylate (R01354, EC 6.2.1.1). Catalysed by acetyl-CoA synthetase: M3Q_2595, M3Q_337, M3Q_44.
* Propanoyl phosphate <=> Propanoyl-CoA. Propanoyl-CoA + Orthophosphate <=> Propanoyl phosphate + CoA (R00921, EC 2.3.1.8). Catalysed by phosphate acetyltransferase: M3Q_737.
* Enzyme N6-(dihydrolipoyl)lysine => Enzyme N6-(lipoyl)lysine. Enzyme N6-(dihydrolipoyl)lysine + NAD+ <=> Enzyme N6-(lipoyl)lysine + NADH + H+ (R07618, EC 1.8.1.4). Catalysed by dihydrolipoyl dehydrogenase: M3Q_2089, M3Q_3186, M3Q_3313, M3Q_3418.
* Propanoate <=> Propanoyl phosphate. ATP + Propanoate <=> ADP + Propanoyl phosphate (R01353, EC 2.7.2.1). Catalysed by acetate kinase: M3Q_738.
* 3-Oxopropanoate <=> beta-Alanine. L-Alanine + 3-Oxopropanoate <=> Pyruvate + beta-Alanine (R00907, EC 2.6.1.18). Catalysed by beta-alanine--pyruvate transaminase: M3Q_2706.
* beta-Alanine <=> 3-Oxopropanoate. beta-Alanine + 2-Oxoglutarate <=> 3-Oxopropanoate + L-Glutamate (R00908, EC 2.6.1.19). Catalysed by 4-aminobutyrate aminotransferase: M3Q_14.
* Acetyl-CoA => Malonyl-CoA. ATP + Acetyl-CoA + HCO3- <=> ADP + Orthophosphate + Malonyl-CoA (R00742, EC 6.4.1.2). Catalysed by acetyl-CoA carboxylase, biotin carboxylase subunit: M3Q_2483; acetyl-CoA carboxylase carboxyl transferase subunit alpha: M3Q_856; acetyl-CoA carboxylase carboxyl transferase subunit beta: M3Q_3354; acetyl-CoA carboxylase biotin carboxyl carrier protein: M3Q_2482; acetyl-CoA/propionyl-CoA/long-chain acyl-CoA carboxylase, biotin carboxylase, biotin carboxyl carrier protein: M3Q_1642.
* (S)-Methylmalonate semialdehyde => Propanoyl-CoA. (S)-Methylmalonate semialdehyde + CoA + NAD+ <=> Propanoyl-CoA + CO2 + NADH + H+ (R00935, EC 1.2.1.27). Catalysed by malonate-semialdehyde dehydrogenase (acetylating) / methylmalonate-semialdehyde dehydrogenase: M3Q_2705, M3Q_2882, M3Q_335.
* Succinate <=> Succinyl-CoA. ATP + Succinate + CoA <=> ADP + Orthophosphate + Succinyl-CoA (R00405, EC 6.2.1.5). Catalysed by succinyl-CoA synthetase alpha subunit: M3Q_3184, M3Q_3311; succinyl-CoA synthetase beta subunit: M3Q_3185, M3Q_3312.

Modules complete in this genome
* Methylcitrate cycle (M00982)
